SRR9220281.asm1 (Gibbons-Lab/2021_microbiome_course_data): Murein Recycling
Organism: an organism or community that the file does not name
30 reactions and 16 genes.
The model file names no subsystems; reactions are grouped by the subsystem or pathway that their identifiers have in BiGG, VMH, KEGG or MetaCyc, so a group may be only a fragment of its pathway.

1. D-alanine-D-alanine dipeptidase (ALAALAD), EC 3.4.13.22
   D-Alanyl-D-alanine + H2O => 2 D-Alanine  (cytosol)
   Genes: k141_13_11 or k141_65_34

2. L-alanyl-gamma-L-glutamate peptidase (LALGP), EC 3.4.13.18
   L-alanine-L-glutamate + H2O => L-Alanine + L-Glutamate  (cytosol)
   Genes: k141_15_62

3. Murein D,D-endopeptidase (murein5px4p) (periplasm) (MDDEP3pp)
   H2O + Two disacharide linked murein units, pentapeptide crosslinked tetrapeptide (A2pm->D-ala) (middle of chain) => Two linked disacharide pentapeptide and tetrapeptide murein units (uncrosslinked, middle of chain)  (periplasm)
   Genes: k141_15_142 or k141_44_3 or k141_65_44 or k141_72_128

4. Murein D,D-endopeptidase (murein4px4px4p) (periplasm) (MDDEP4pp)
   H2O + Three disacharide linked murein units (tetrapeptide crosslinked tetrapeptide (A2pm->D-ala) & tetrapeptide corsslinked tetrapeptide (A2pm->D-ala)) (middle of chain) => Three disacharide linked murein units (tetrapeptide crosslinked tetrapeptide (A2pm->D-ala), one uncrosslinked tetrapaptide) (middle of chain)  (periplasm)
   Genes: k141_15_142 or k141_44_3 or k141_65_44 or k141_72_128

5. Murein lytic transglycosylase (murein4px4p4p) (periplasm) (MLTGY4pp)
   Three disacharide linked murein units (tetrapeptide crosslinked tetrapeptide (A2pm->D-ala), one uncrosslinked tetrapaptide) (middle of chain) => N-Acetyl-D-glucosamine(anhydrous)N-Acetylmuramyl-tetrapeptide + Two disacharide linked murein units, tetrapeptide corsslinked tetrapeptide (A2pm->D-ala) (middle of chain)  (periplasm)
   Genes: k141_30_24

6. N-Acetyl-D-glucosamine(anhydrous)N-Acetylmuramyl-tetrapeptide amidase (periplasm) (AGM4PApp)
   N-Acetyl-D-glucosamine(anhydrous)N-Acetylmuramyl-tetrapeptide + H2O => L-alanine-D-glutamate-meso-2,6-diaminoheptanedioate-D-alanine + N-Acetyl-D-glucosamine(anhydrous)N-Acetylmuramic acid  (periplasm)
   Genes: k141_2_20 or k141_65_49

7. Tetrapeptide L,D-carboxypeptidase (periplasm) (4PCPpp)
   L-alanine-D-glutamate-meso-2,6-diaminoheptanedioate-D-alanine + H2O => L-alanine-D-glutamate-meso-2,6-diaminoheptanedioate + D-Alanine  (periplasm)
   Genes: k141_65_44

8. Tripeptide (LalaDgluMdap) transport via ABC system (periplasm) (3PEPTabcpp)
   L-alanine-D-glutamate-meso-2,6-diaminoheptanedioate [periplasm] + ATP [cytosol] + H2O [cytosol] => L-alanine-D-glutamate-meso-2,6-diaminoheptanedioate [cytosol] + ADP [cytosol] + H+ [cytosol] + Phosphate [cytosol]
   Genes: k141_13_65

9. UDP-N-acetylmuramate:L-alanyl-gamma-D-glutamyl-meso-diaminopimelate ligase (UM3PL)
   L-alanine-D-glutamate-meso-2,6-diaminoheptanedioate + ATP + UDP-N-acetylmuramate => ADP + H+ + Phosphate + UDP-N-acetylmuramoyl-L-alanyl-D-gamma-glutamyl-meso-2,6-diaminopimelate  (cytosol)
   Genes: k141_57_55

10. Tetrapeptide (LalaDgluMdapDala) transport via ABC system (periplasm) (4PEPTabcpp)
   L-alanine-D-glutamate-meso-2,6-diaminoheptanedioate-D-alanine [periplasm] + ATP [cytosol] + H2O [cytosol] => L-alanine-D-glutamate-meso-2,6-diaminoheptanedioate-D-alanine [cytosol] + ADP [cytosol] + H+ [cytosol] + Phosphate [cytosol]
   Genes: k141_13_65

11. UDP-N-acetylmuramate:L-alanyl-gamma-D-glutamyl-meso-diaminopimelate-D-alanine ligase (UM4PL)
   L-alanine-D-glutamate-meso-2,6-diaminoheptanedioate-D-alanine + ATP + UDP-N-acetylmuramate => ADP + H+ + Phosphate + UDP-N-acetylmuramoyl-L-alanyl-D-gamma-glutamyl-meso-2,6-diaminopimelate-D-alanine  (cytosol)
   Genes: k141_57_55

12. UDP-N-acetylmuramoyl-L-alanyl-D-gamma-glutamyl-meso-2,6-diaminopimelate-D-alanine L,D-carboxypeptidase (UM4PCP)
   H2O + UDP-N-acetylmuramoyl-L-alanyl-D-gamma-glutamyl-meso-2,6-diaminopimelate-D-alanine => D-Alanine + UDP-N-acetylmuramoyl-L-alanyl-D-gamma-glutamyl-meso-2,6-diaminopimelate  (cytosol)

13. N-Acetyl-D-glucosamine(anhydrous)N-Acetylmuramyl-tetrapeptide L,D-carboxypeptidase (periplasmic) (AGM4PCPpp)
   N-Acetyl-D-glucosamine(anhydrous)N-Acetylmuramyl-tetrapeptide + H2O => D-Alanine + N-Acetyl-D-glucosamine(anhydrous)N-Acetylmuramyl-tripeptide  (periplasm)
   Genes: k141_65_44

14. N-Acetyl-D-glucosamine(anhydrous)N-Acetylmuramyl-tripeptide amidase (periplasm) (AGM3PApp)
   N-Acetyl-D-glucosamine(anhydrous)N-Acetylmuramyl-tripeptide + H2O => L-alanine-D-glutamate-meso-2,6-diaminoheptanedioate + N-Acetyl-D-glucosamine(anhydrous)N-Acetylmuramic acid  (periplasm)
   Genes: k141_2_20 or k141_65_49

15. GlcNAc-anhMurNAc tripeptide transport in via proton symport (periplasm) (AGM3Pt2pp)
   N-Acetyl-D-glucosamine(anhydrous)N-Acetylmuramyl-tripeptide [periplasm] + H+ [periplasm] => N-Acetyl-D-glucosamine(anhydrous)N-Acetylmuramyl-tripeptide [cytosol] + H+ [cytosol]

16. N-Acetyl-D-glucosamine(anhydrous)N-Acetylmuramyl-tripeptide amidase (AGM3PA)
   N-Acetyl-D-glucosamine(anhydrous)N-Acetylmuramyl-tripeptide + H2O => L-alanine-D-glutamate-meso-2,6-diaminoheptanedioate + N-Acetyl-D-glucosamine(anhydrous)N-Acetylmuramic acid  (cytosol)
   Genes: k141_2_20

17. N-Acetyl-D-glucosamine(anhydrous)N-Acetylmuramyl beta -1,4-N-acetylglucosaminidase (AGMH)
   N-Acetyl-D-glucosamine(anhydrous)N-Acetylmuramic acid + H2O => N-Acetyl-D-glucosamine + 1,6-anhydrous-N-Acetylmuramate  (cytosol)
   Genes: k141_16_45

18. N-acetylglucosamine kinase (ACGAMK), EC 2.7.1.59
   N-Acetyl-D-glucosamine + ATP => N-Acetyl-D-glucosamine 6-phosphate + ADP + H+  (cytosol)
   Genes: k141_17_78

19. 1,6-anhydrous-N-Acetylmuramate kinase (ANHMK)
   1,6-anhydrous-N-Acetylmuramate + ATP + H2O => N-acetylmuramate 6-phosphate + ADP + H+  (cytosol)

20. N-Acetyl-D-glucosamine(anhydrous)N-Acetylmuramyl-tripeptide beta -1,4-N-acetylglucosaminidase (AGM3PH)
   N-Acetyl-D-glucosamine(anhydrous)N-Acetylmuramyl-tripeptide + H2O => N-Acetyl-D-glucosamine + 1,6-anhydrous-N-Acetylmuramyl-tripeptide  (cytosol)
   Genes: k141_16_45

21. Anhydrous-N-Acetylmuramyl-tripeptide amidase (AM3PA)
   1,6-anhydrous-N-Acetylmuramyl-tripeptide + H2O => L-alanine-D-glutamate-meso-2,6-diaminoheptanedioate + 1,6-anhydrous-N-Acetylmuramate  (cytosol)
   Genes: k141_2_20

22. GlcNAc-anhMurNAc tetrapeptide transport in via proton symport (periplasm) (AGM4Pt2pp)
   N-Acetyl-D-glucosamine(anhydrous)N-Acetylmuramyl-tetrapeptide [periplasm] + H+ [periplasm] => N-Acetyl-D-glucosamine(anhydrous)N-Acetylmuramyl-tetrapeptide [cytosol] + H+ [cytosol]

23. N-Acetyl-D-glucosamine(anhydrous)N-Acetylmuramyl-tetrapeptide amidase (AGM4PA)
   N-Acetyl-D-glucosamine(anhydrous)N-Acetylmuramyl-tetrapeptide + H2O => L-alanine-D-glutamate-meso-2,6-diaminoheptanedioate-D-alanine + N-Acetyl-D-glucosamine(anhydrous)N-Acetylmuramic acid  (cytosol)
   Genes: k141_2_20

24. N-Acetyl-D-glucosamine(anhydrous)N-Acetylmuramyl-tetrapeptide beta -1,4-N-acetylglucosaminidase (AGM4PH)
   N-Acetyl-D-glucosamine(anhydrous)N-Acetylmuramyl-tetrapeptide + H2O => N-Acetyl-D-glucosamine + 1,6-anhydrous-N-Acetylmuramyl-tetrapeptide  (cytosol)
   Genes: k141_16_45

25. Anhydrous-N-Acetylmuramyl-tetrapeptide amidase (AM4PA)
   1,6-anhydrous-N-Acetylmuramyl-tetrapeptide + H2O => L-alanine-D-glutamate-meso-2,6-diaminoheptanedioate-D-alanine + 1,6-anhydrous-N-Acetylmuramate  (cytosol)
   Genes: k141_2_20

26. Murein D,D-endopeptidase (murein4px4p) (periplasm) (MDDEP1pp)
   H2O + Two disacharide linked murein units, tetrapeptide corsslinked tetrapeptide (A2pm->D-ala) (middle of chain) => Two linked disacharide tetrapeptide murein units (uncrosslinked, middle of chain)  (periplasm)
   Genes: k141_15_142 or k141_44_3 or k141_65_44 or k141_72_128

27. Murein lytic transglycosylase (murein4p4p) (periplasm) (MLTGY1pp)
   Two linked disacharide tetrapeptide murein units (uncrosslinked, middle of chain) => 2 N-Acetyl-D-glucosamine(anhydrous)N-Acetylmuramyl-tetrapeptide  (periplasm)
   Genes: k141_30_24

28. Murein L,D-endopeptidase (murein5px3p) (periplasm) (MLDEP2pp)
   H2O + Two disacharide linked murein units, pentapeptide corsslinked tripeptide (A2pm->A2pm) (middle of chain) => Two linked disacharide pentapeptide and tripeptide murein units (uncrosslinked, middle of chain)  (periplasm)
   Genes: k141_17_30 or k141_6_6

29. Murein lytic transglycosylase (murein4p3p) (periplasm) (MLTGY2pp)
   Two linked disacharide tetrapeptide and tripeptide murein units (uncrosslinked, middle of chain) => N-Acetyl-D-glucosamine(anhydrous)N-Acetylmuramyl-tripeptide + N-Acetyl-D-glucosamine(anhydrous)N-Acetylmuramyl-tetrapeptide  (periplasm)
   Genes: k141_30_24

30. Murein lytic transglycosylase (murein3p3p) (periplasm) (MLTGY3pp)
   Two linked disacharide tripeptide murein units (uncrosslinked, middle of chain) => 2 N-Acetyl-D-glucosamine(anhydrous)N-Acetylmuramyl-tripeptide  (periplasm)
   Genes: k141_30_24

Genes: k141_13_65, k141_65_44, k141_17_78, k141_2_20, k141_65_49, k141_16_45, k141_13_11, k141_65_34, k141_15_62, k141_15_142, k141_44_3, k141_72_128, k141_17_30, k141_6_6, k141_30_24, k141_57_55